Cell Envelope Biosynthesis in an organism or community that the file does not name
Subsystem of bin53.mdl (vicru93/Community-scale-metabolic-modelling-in-AD), a genome-scale metabolic model of an organism or community that the file does not name. It holds 7 reactions and 5 genes.
The model file names no subsystems; reactions are grouped by the subsystem or pathway that their identifiers have in BiGG, VMH, KEGG or MetaCyc, so a group may be only a fragment of its pathway.

1. acyl-[acyl-carrier-protein] synthetase  (n-C16:1), EC 6.2.1.20
   ATP + ACP + hexadecenoate → PPi + AMP + 2 H+ + Hexadecenoyl-ACP  (cytosol)
   Genes: bin53.fa_assembly.RAST.CDS.23 and bin53.fa_assembly.RAST.CDS.23_mRNA

2. 3-hydroxyacyl-[acyl-carrier-protein] dehydratase (n-C12:1), EC 4.2.1.61
   (R)-3-hydroxy-cis-dodec-5-enoyl-[acyl-carrier protein] ⇌ H2O + trans-3-cis-5-dodecenoyl-[acyl-carrier protein]  (cytosol)
   Genes: bin53.fa_assembly.RAST.CDS.2091

3. laurate-[acyl-carrier-protein] ligase, EC 6.2.1.20
   ATP + ddca + ACP → PPi + AMP + H+ + Dodecanoyl-ACP  (cytosol)
   Genes: bin53.fa_assembly.RAST.CDS.23 and bin53.fa_assembly.RAST.CDS.23_mRNA

4. 3-hydroxyacyl-[acyl-carrier-protein] dehydratase (n-C18:0), EC 4.2.1.61
   R-3-Hydroxyoctadecanoyl-acyl-carrierprotein- ⇌ H2O + trans-octadec-2-enoyl-[acyl-carrier protein]  (cytosol)
   Genes: bin53.fa_assembly.RAST.CDS.2091

5. enoyl-[acyl-carrier-protein] reductase (NADH) (n-C18:0), EC 1.3.1.9
   NADH + H+ + trans-octadec-2-enoyl-[acyl-carrier protein] ⇌ NAD + Octadecanoyl-ACP  (cytosol)
   Genes: bin53.fa_assembly.RAST.CDS.341 and bin53.fa_assembly.RAST.CDS.341_mRNA

6. acyl-[acyl-carrier-protein] synthetase  (n-C14:1), EC 6.2.1.20
   ATP + ACP + tetradecenoate → PPi + AMP + 2 H+ + Tetradecenoyl-ACP  (cytosol)
   Genes: bin53.fa_assembly.RAST.CDS.23 and bin53.fa_assembly.RAST.CDS.23_mRNA

7. 3-hydroxyacyl-[acyl-carrier-protein] dehydratase (n-C14:1), EC 4.2.1.61
   (R)-3-hydroxy-cis-myristol-7-eoyl-[acyl-carrier protein] ⇌ H2O + trans-3-cis-7-myristoleoyl-[acyl-carrier protein]  (cytosol)
   Genes: bin53.fa_assembly.RAST.CDS.2091